Path2Models BMID000000141637: Synthesis and degradation of ketone bodies
Organism: Escherichia coli 'BL21-Gold(DE3)pLysS AG'
1 reaction and 2 genes.
The model assigns no subsystems; reactions are grouped by the KEGG pathway of their KEGG reaction, so a group may be only a fragment of its pathway. Arrows are two-way because the pipeline did not curate directions.

1. Acetyl-CoA:acetyl-CoA C-acetyltransferase, EC 2.3.1.16, 2.3.1.9
   CoA + acetoacetyl-CoA(4-) <-> 2 acetyl-CoA(4-)  (intracellular)
   Genes: ECBD_0878 or ECBD_1435